Model Exported from COBRA Toolbox (emilpaulitz/PCM): genome-scale metabolic model of Arabidopsis thaliana
File Tetracentron_sinense.pcm.v2.xml in the GitHub repository emilpaulitz/PCM.

The model has 1246 reactions, 966 metabolites and 1003 genes. Metabolites by compartment: chloroplast 654, cytosol 105, chloroplastMembrane 98, plastoglobuli 96, outerChloroplastEnvelopeMembrane 12, thylakoidLumen 1.

Subsystems (reactions, genes):
- SLIME pseudo reaction: 210, 0
- transport: 113, 1
- export: 80, 0
- Reactions with no subsystem: 74, 72
- Nucleotide metabolism: 45, 45
- fatty acid synthesis: 42, 27
- 2-Oxocarboxylic acid metabolism: 38, 55
- import: 38, 0
- Purine metabolism: 32, 50
- Pyrimidine metabolism: 31, 154
- Carotenoid metabolism: 30, 14
- exchange: 26, 0
- porphyrin and chlorophyll metabolism: 24, 36
- Cysteine and methionine metabolism: 22, 32
- Alanine, aspartate and glutamate metabolism: 21, 39
- Arginine and proline metabolism: 21, 28
- Aminoacyl-tRNA biosynthesis: 21, 15
- Calvin-Benson cycle: 20, 46
- Valine, leucine and isoleucine biosynthesis: 20, 28
- lipid remodeling, cold stress: 20, 2
- Glycine, serine and threonine metabolism: 19, 32
- terpenoid backbone biosynthesis: 19, 35
- Pyruvate metabolism: 18, 17
- Starch and sucrose metabolism: 18, 27
- Ubiquinone and other terpenoid-quinone biosynthesis: 18, 14
- galactolipid synthesis, prokaryotic pathway: 16, 3
- pseudo reaction: 15, 1
- Phenylalanine, tyrosine and tryptophan biosynthesis: 15, 24
- Thiamine metabolism: 15, 8
- Selenocompound metabolism: 14, 13
- Glycolysis / Gluconeogenesis: 12, 34
- Nicotinate and nicotinamide metabolism: 12, 42
- MetaCyc:gluconeogenesis I: 11, 25
- Riboflavin metabolism: 11, 5
- MetaCyc:Calvin-Benson-Bassham cycle: 11, 38
- Phylloquinone biosynthesis: 11, 4
- Glyoxylate and dicarboxylate metabolism: 10, 18
- MetaCyc:glycolysis I (from glucose 6-phosphate): 10, 26
- Pentose phosphate pathway: 10, 8
- Histidine metabolism: 10, 8
- MetaCyc:L-histidine biosynthesis: 10, 8
- MetaCyc:glycolysis II (from fructose 6-phosphate): 9, 25
- Fructose and mannose metabolism: 9, 22
- MetaCyc:L-arginine biosynthesis II (acetyl cycle): 9, 16
- galactolipid synthesis, eukaryotic pathway: 9, 3
- Vitamin B6 metabolism: 9, 3
- Nitrogen metabolism: 8, 12
- Glutathione metabolism: 8, 7
- photorespiration: 8, 20
- MetaCyc:glycolysis IV: 8, 21
- MetaCyc:methylerythritol phosphate pathway II: 8, 14
- MetaCyc:vitamin E biosynthesis (tocopherols): 8, 5
- Strigol biosynthesis: 8, 4
- Lightreactions: 7, 70
- Water-water cycle: 7, 52
- MetaCyc:L-lysine biosynthesis VI: 7, 8
- MetaCyc:Rubisco shunt: 7, 26
- MetaCyc:sucrose biosynthesis I (from photosynthesis): 7, 26
- Sulfur metabolism: 7, 5
- Oxidative phosphate pentose cycle: 7, 19
- Pantothenate and CoA biosynthesis: 7, 9
- Shikimate Pathway: 7, 7
- MetaCyc:pyridoxal 5'-phosphate salvage II (plants): 7, 2
- MetaCyc:2-carboxy-1,4-naphthoquinol biosynthesis: 7, 6
- MetaCyc:serotonin and melatonin biosynthesis II: 7, 2
- MetaCyc:TCA cycle variation V (plant): 6, 15
- Lysine biosynthesis: 6, 5
- MetaCyc:NAD de novo biosynthesis I: 6, 7
- MetaCyc:L-tryptophan biosynthesis: 6, 13
- MetaCyc:L-leucine biosynthesis: 6, 6
- IMP synthesis: 6, 6
- terpenoid backbone biosynthesis, MEP/DOXP pathway: 6, 9
- THF biosynthesis: 6, 0
- MetaCyc:pyridoxal 5'-phosphate salvage I: 6, 2
- MetaCyc:1,4-dihydroxy-2-naphthoate biosynthesis II (plants): 6, 5
- MetaCyc:vitamin E biosynthesis (tocotrienols): 6, 4
- Diterpenoid biosynthesis: 6, 6
- Galactose metabolism: 6, 6
- MetaCyc:L-valine biosynthesis: 5, 10
- MetaCyc:L-citrulline biosynthesis: 5, 5
- MetaCyc:TCA cycle II (plants and fungi): 5, 15
- MetaCyc:flavin biosynthesis I (bacteria and plants): 5, 2
- glycerophospholipid metabolism: 5, 8
- MetaCyc:urea cycle: 5, 8
- MetaCyc:chorismate biosynthesis from 3-dehydroquinate: 5, 2
- MetaCyc:L-ornithine biosynthesis I: 5, 8
- MetaCyc:methylerythritol phosphate pathway I: 5, 10
- ABA precursors: 5, 5
- starch synthesis: 5, 10
- starch degradation: 5, 3
- diacylglycerol synthesis, chloroplast: 5, 1
- glycerolipid metabolism: 5, 7
- MetaCyc:NAD salvage (plants): 5, 36
- Plastoquinone biosynthesis: 5, 10
- MetaCyc:pyrimidine deoxyribonucleotides de novo biosynthesis I: 5, 3
- MetaCyc:pyrimidine deoxyribonucleotides de novo biosynthesis II: 5, 3
- Porphyrin metabolism: 5, 10
- chlorophyll degradation: 5, 3
- MetaCyc:pyrimidine ribonucleotides interconversion: 4, 5
- MetaCyc:guanosine ribonucleotides de novo biosynthesis: 4, 12
- MetaCyc:pentose phosphate pathway (oxidative branch) I: 4, 9
- Inositol phosphate metabolism: 4, 3
- MetaCyc:5-aminoimidazole ribonucleotide biosynthesis I: 4, 7
- MetaCyc:L-arginine biosynthesis I (via L-ornithine): 4, 5
- MetaCyc:inosine-5'-phosphate biosynthesis II: 4, 2
- MetaCyc:photorespiration I: 4, 7
- MetaCyc:photorespiration III: 4, 7
- MetaCyc:tetrapyrrole biosynthesis I (from glutamate): 4, 4
- MetaCyc:GDP-mannose biosynthesis: 4, 8
- MetaCyc:sucrose biosynthesis II: 4, 11
- MetaCyc:3,8-divinyl-chlorophyllide a biosynthesis I (aerobic, light-dependent): 4, 12
- MetaCyc:heme b biosynthesis I (aerobic): 4, 8
- MetaCyc:L-methionine biosynthesis II: 4, 6
- MetaCyc:D-galactose degradation I (Leloir pathway): 4, 3
- MetaCyc:stachyose degradation: 4, 6
- cytokinin biosynthesis: 4, 0
- Butanoate metabolism: 4, 12
- C5-Branched dibasic acid metabolism: 4, 12
- MetaCyc:thiamine diphosphate biosynthesis IV (eukaryotes): 4, 2
- MetaCyc:NAD salvage pathway V (PNC V cycle): 4, 35
- MetaCyc:Inorganic Nitrogen Assimilation: 3, 8
- MetaCyc:nitrogen remobilization from senescing leaves: 3, 10
- MetaCyc:adenosine ribonucleotides de novo biosynthesis: 3, 1
- MetaCyc:reactive oxygen species degradation: 3, 3
- MetaCyc:glyoxylate cycle: 3, 9
- MetaCyc:L-serine biosynthesis I: 3, 11
- MetaCyc:L-tyrosine biosynthesis II: 3, 3
- MetaCyc:gamma-glutamyl cycle (plant pathway): 3, 3
- Propanoate metabolism: 3, 3
- MetaCyc:pentose phosphate pathway (non-oxidative branch) I: 3, 10
- Glucosinolate biosynthesis: 3, 1
- Valine, leucine and isoleucine degradation: 3, 1
- MetaCyc:ornithine-citrulline shuttle: 3, 8
- MetaCyc:L-phenylalanine biosynthesis II: 3, 6
- MetaCyc:L-isoleucine biosynthesis I (from threonine): 3, 5
- MetaCyc:starch biosynthesis: 3, 8
- MetaCyc:L-Ndelta-acetylornithine biosynthesis: 3, 4
- MetaCyc:L-arginine degradation VI (arginase 2 pathway): 3, 4
- MetaCyc:S-adenosyl-L-methionine salvage II: 3, 8
- MetaCyc:assimilatory sulfate reduction II: 3, 9
- sulfur assimilation: 3, 9
- MetaCyc:assimilatory sulfate reduction IV: 3, 11
- MetaCyc:D-galactose detoxification: 3, 6
- lysine synthesis: 3, 5
- MetaCyc:jasmonic acid biosynthesis: 3, 3
- oxylipin metabolism: 3, 3
- MetaCyc:NAD(P)/NADPH interconversion: 3, 8
- MetaCyc:pyrimidine ribonucleosides salvage I: 3, 4
- MetaCyc:pyrimidine deoxyribonucleotide phosphorylation: 3, 3
- MetaCyc:phytyl diphosphate biosynthesis: 3, 10
- MetaCyc:phylloquinol biosynthesis: 3, 3
- Biosynthesis of various nucleotide sugars: 3, 4
- MetaCyc:thiazole component of thiamine diphosphate biosynthesis III: 3, 1
- MetaCyc:uracil degradation I (reductive): 3, 1
- Cyanoamino acid metabolism: 3, 10
- MetaCyc:L-glutamate degradation IV: 3, 12
- HCN detoxification: 3, 6
- MetaCyc:5-deoxystrigol biosynthesis: 3, 3
- 5'-Deoxyadenosine salvage: 3, 1
- MetaCyc:ammonia assimilation cycle II: 2, 8
- MetaCyc:glutamate-glutamine shuttle: 2, 8
- MetaCyc:ammonia assimilation cycle I: 2, 6
- MetaCyc:glutathione-peroxide redox reactions: 2, 2
- MetaCyc:UTP and CTP de novo biosynthesis: 2, 4
- MetaCyc:ethanol degradation II: 2, 2
- MetaCyc:L-alanine degradation II (to D-lactate): 2, 3
- MetaCyc:superoxide radicals degradation: 2, 2
- MetaCyc:malate-oxaloacetate shuttle II: 2, 3
- MetaCyc:L-homoserine biosynthesis: 2, 2
- MetaCyc:CMP phosphorylation: 2, 4
- MetaCyc:glutathione biosynthesis: 2, 1
- MetaCyc:purine deoxyribonucleosides salvage: 2, 6
- MetaCyc:L-citrulline degradation: 2, 5
- MetaCyc:L-threonine biosynthesis: 2, 4
- MetaCyc:3-dehydroquinate biosynthesis I: 2, 5
- MetaCyc:sucrose degradation II (sucrose synthase): 2, 2
- MetaCyc:L-proline biosynthesis III (from L-ornithine): 2, 3
- MetaCyc:seleno-amino acid biosynthesis (plants): 2, 2
- MetaCyc:beta-carotene biosynthesis: 2, 1
- MetaCyc:neoxanthin biosynthesis: 2, 2
- MetaCyc:zeaxanthin biosynthesis: 2, 2
- MetaCyc:sulfate activation for sulfonation: 2, 9
- THF recycling: 2, 2
- MetaCyc:glucose and glucose-1-phosphate degradation: 2, 1
- NAD synthesis: 2, 2
- lysophosphatidic acid synthesis, chloroplast: 2, 0
- phosphatidic acid synthesis, chloroplast: 2, 0
- phosphatidylglycerol synthesis, chloroplast: 2, 2
- sulfolipid synthesis, eukaryotic pathway: 2, 2
- MetaCyc:trans, trans-farnesyl diphosphate biosynthesis: 2, 0
- MetaCyc:alpha-carotene biosynthesis: 2, 1
- MetaCyc:4-aminobenzoate biosynthesis I: 2, 0
- MetaCyc:tetrahydrofolate biosynthesis II: 2, 0
- MetaCyc:L-tyrosine degradation I: 2, 6
- MetaCyc:pyrimidine salvage pathway: 2, 3
- MetaCyc:myo-inositol biosynthesis: 2, 2
- MetaCyc:hydroxymethylpyrimidine salvage: 2, 2
- MetaCyc:4-amino-2-methyl-5-diphosphomethylpyrimidine biosynthesis I: 2, 2
- MetaCyc:trans-lycopene biosynthesis II (oxygenic phototrophs and green sulfur bacteria): 2, 2
- MetaCyc:L-arginine degradation I (arginase pathway): 2, 4
- Salicylic acid biosynthesis: 2, 2
- MetaCyc:trehalose biosynthesis I: 2, 14
- MetaCyc:putrescine biosynthesis I: 2, 3
- MetaCyc:homocysteine and cysteine interconversion: 2, 5
- MetaCyc:1D-myo-inositol hexakisphosphate biosynthesis III (Spirodela polyrrhiza): 2, 0
- MetaCyc:pyrimidine deoxyribonucleosides salvage: 2, 2
- Ascorbate and aldarate metabolism: 2, 1
- MetaCyc:phytochromobilin biosynthesis: 2, 4
- Monoterpenoid biosynthesis: 2, 2
- MetaCyc:ent-kaurene biosynthesis I: 2, 2
- MetaCyc:D-serine degradation: 2, 1
- MetaCyc:L-methionine degradation I (to L-homocysteine): 2, 4
- MetaCyc:UTP and CTP dephosphorylation I: 2, 3
- MetaCyc:adenosine nucleotides degradation I: 2, 4
- MetaCyc:pseudouridine degradation: 2, 9
- MetaCyc:4-aminobutanoate degradation I: 2, 5
- MetaCyc:cyanide detoxification I: 2, 6
- MetaCyc:L-glutamate biosynthesis V: 1, 3
- MetaCyc:L-glutamate biosynthesis IV: 1, 1
- MetaCyc:L-glutamine degradation I: 1, 1
- MetaCyc:L-alanine biosynthesis II: 1, 2
- MetaCyc:L-alanine degradation III: 1, 2
- MetaCyc:malate-oxaloacetate shuttle I: 1, 2
- MetaCyc:L-aspartate biosynthesis: 1, 3
- MetaCyc:L-aspartate degradation I: 1, 3
- MetaCyc:L-phenylalanine degradation III: 1, 1
- MetaCyc:glycerol-3-phosphate shuttle: 1, 2
- MetaCyc:L-cysteine biosynthesis I: 1, 1
- MetaCyc:beta-alanine biosynthesis II: 1, 1
- MetaCyc:L-leucine degradation I: 1, 1
- MetaCyc:adenosine deoxyribonucleotides de novo biosynthesis I: 1, 3
- MetaCyc:photosynthesis light reactions I (plastocyanin): 1, 1
- MetaCyc:L-valine degradation I: 1, 1
- MetaCyc:L-phenylalanine biosynthesis III (cytosolic, plants): 1, 2
- Fatty acid metabolism: 1, 0
- MetaCyc:L-isoleucine degradation I: 1, 1
- MetaCyc:UDP-N-acetyl-D-glucosamine biosynthesis II: 1, 1
- MetaCyc:sucrose degradation III (sucrose invertase): 1, 1
- MetaCyc:gallate biosynthesis: 1, 0
- MetaCyc:L-proline biosynthesis I (from L-glutamate): 1, 0
- MetaCyc:L-proline degradation I: 1, 0
- MetaCyc:abscisic acid biosynthesis: 1, 3
- MetaCyc:ascorbate glutathione cycle: 1, 1
- MetaCyc:CO2 fixation into oxaloacetate (anaplerotic): 1, 1
- MetaCyc:cyanate degradation: 1, 1
- MetaCyc:UMP biosynthesis I: 1, 3
- UMP synthesis: 1, 3
- MetaCyc:L-glutamine biosynthesis I: 1, 5
- glutamine synthesis: 1, 5
- MetaCyc:nitrate reduction II (assimilatory): 1, 1
- nitrate assimilation: 1, 1
- MetaCyc:GDP-alpha-D-glucose biosynthesis: 1, 1
- MetaCyc:UDP-alpha-D-glucose biosynthesis: 1, 1
- MetaCyc:dTDP-beta-L-rhamnose biosynthesis: 1, 1
- pyrophosphate recycling: 1, 2
- PRPP synthesis: 1, 5
- ADN salvage: 1, 1
- pyruvate decarboxylation: 1, 6
- MetaCyc:UDP-alpha-D-galactose biosynthesis: 1, 0
- UDP-galactose synthesis: 1, 0
- CDP-diacylglycerol synthesis, chloroplast: 1, 0
- phosphatidylglycerophosphate synthesis, chloroplast: 1, 1
- sulfolipid synthesis, prokaryotic pathway: 1, 2
- MetaCyc:sulfoquinovosyl diacylglycerol biosynthesis: 1, 0
- lipid remodeling, heat shock stress: 1, 0
- MetaCyc:alpha-linolenate metabolites biosynthesis: 1, 1
- MetaCyc:traumatin and (Z)-3-hexen-1-yl acetate biosynthesis: 1, 1
- MetaCyc:geranyl diphosphate biosynthesis: 1, 0
- MetaCyc:polyisoprenoid biosynthesis: 1, 0
- MetaCyc:geranylgeranyl diphosphate biosynthesis: 1, 0
- MetaCyc:plaunotol biosynthesis: 1, 0
- Redox cofactors: 1, 1
- MetaCyc:lutein biosynthesis: 1, 1
- MetaCyc:L-asparagine biosynthesis I: 1, 0
- MetaCyc:trans-zeatin biosynthesis: 1, 0
- MetaCyc:adenine and adenosine salvage II: 1, 1
- MetaCyc:S-methyl-5-thio-alpha-D-ribose 1-phosphate degradation I: 1, 1
- MetaCyc:3-(4-hydroxyphenyl)pyruvate biosynthesis: 1, 5
- MetaCyc:gamma-glutamyl cycle: 1, 2
- MetaCyc:glutathione degradation: 1, 2
- MetaCyc:guanosine deoxyribonucleotides de novo biosynthesis I: 1, 3
- MetaCyc:methylglyoxal degradation I: 1, 1
- MetaCyc:methylglyoxal degradation VIII: 1, 1
- MetaCyc:glycine betaine biosynthesis III (plants): 1, 1
- MetaCyc:selenate reduction: 1, 4
- Carotenoid biosynthesis: 1, 1
- MetaCyc:nonaprenyl diphosphate biosynthesis I: 1, 2
- MetaCyc:nonaprenyl diphosphate biosynthesis II: 1, 2
- MetaCyc:putrescine biosynthesis III: 1, 1
- MetaCyc:salicylate biosynthesis I: 1, 2
- MetaCyc:salicylate biosynthesis II: 1, 2
- MetaCyc:pyrimidine nucleobases salvage I: 1, 1
- MetaCyc:putrescine biosynthesis II: 1, 2
- MetaCyc:acetyl-CoA biosynthesis from citrate: 1, 0
- MetaCyc:sulfite oxidation IV (sulfite oxidase): 1, 0
- Benzoate degradation: 1, 0
- Degradation of aromatic compounds: 1, 0
- Dioxin degradation: 1, 0
- Xylene degradation: 1, 0
- MetaCyc:L-glutamate degradation I: 1, 1
- Tryptophan metabolism: 1, 2
- MetaCyc:monoterpene biosynthesis: 1, 1
- MetaCyc:NADH repair (eukaryotes): 1, 1
- MetaCyc:NADPH repair (eukaryotes): 1, 1
- MetaCyc:S-adenosyl-L-methionine biosynthesis: 1, 2
- MetaCyc:ethene biosynthesis I (plants): 1, 2
- MetaCyc:adenine and adenosine salvage VI: 1, 7
- MetaCyc:L-ornithine biosynthesis II: 1, 3
- MetaCyc:guanosine nucleotides degradation I: 1, 3
- MetaCyc:guanosine nucleotides degradation II: 1, 3
- MetaCyc:hexaprenyl diphosphate biosynthesis: 1, 13
- MetaCyc:heptaprenyl diphosphate biosynthesis: 1, 13
- MetaCyc:plastoquinol-9 biosynthesis I: 1, 1
- MetaCyc:octaprenyl diphosphate biosynthesis: 1, 13
- MetaCyc:pyrimidine deoxyribonucleotides dephosphorylation: 1, 0
- MetaCyc:pyrimidine ribonucleosides salvage II: 1, 2
- MetaCyc:urea degradation II: 1, 1
- MetaCyc:GDP-L-fucose biosynthesis I (from GDP-D-mannose): 1, 3
- MetaCyc:L-asparagine degradation I: 1, 8
- MetaCyc:guanine and guanosine salvage III: 1, 0
- MetaCyc:4-aminobutanoate degradation IV: 1, 3
- Tyrosine metabolism: 1, 3
- MetaCyc:cyanide degradation: 1, 2
- MetaCyc:D-mannose degradation I: 1, 2
- MetaCyc:mannitol biosynthesis: 1, 2
- MetaCyc:mannitol degradation II: 1, 2
- MetaCyc:glycerol degradation I: 1, 2
- MetaCyc:L-serine biosynthesis II: 1, 2
- MetaCyc:glycine biosynthesis: 1, 2

Biomass reaction BiomassRxn (biomass): 5 H2O, water + 10 Adenosine 5-triphosphate + Nicotinamide adenine dinucleotide + 6 Nicotinamide adenine dinucleotide phosphate - reduced + 2.5 O2, oxygen + Glucose + 5 H+, proton + Pigments + Proteins + Lipid + Starch, X+5 glucose units + Secondary metabolites and precursors prod. in chloroplast + Nucleotides lump metabolite => 5 Nicotinamide adenine dinucleotide phosphate + 10 Adenosine 5-diphosphate + 10 Orthophosphate

Biomass reaction PigmentPool (biomass): 0.1305 beta-Carotene + [PR010401] Chlorophyll_a + 0.3212 [PR010401] Chlorophyll_b + 0.0112 Zeaxanthin + 0.0112 Antheraxanthin + 0.1497 Lutein + 0.0596 neoxanthin + 0.0112 Violaxanthin + 0.1 epsilon-Carotene + 0.1 7,8-Dihydro-beta-carotene + 0.1 (3Z)-Phytochromobilin => Pigments